Purine metabolism - Staphylococcus epidermidis SEI
KEGG pathway seps00230
Organism: Staphylococcus epidermidis SEI (Prokaryotes > Bacteria > Bacilli > Staphylococcus)
Projected from a reference pathway through KEGG orthologs, so not all of it need apply to this organism.
Class: Metabolism > Nucleotide metabolism

De novo purine biosynthesis, PRPP + glutamine => IMP (module M00048, complete in this genome)
1) 5-Phospho-alpha-D-ribose 1-diphosphate + L-Glutamine => 5-Phosphoribosylamine. 5-Phosphoribosylamine + Diphosphate + L-Glutamate <=> L-Glutamine + 5-Phospho-alpha-D-ribose 1-diphosphate + H2O (R01072, EC 2.4.2.14). Catalysed by amidophosphoribosyltransferase: purF (DP17_2101).
2) 5-Phosphoribosylamine => 5'-Phosphoribosylglycinamide. ATP + 5-Phosphoribosylamine + Glycine <=> ADP + Orthophosphate + 5'-Phosphoribosylglycinamide (R04144, EC 6.3.4.13). Catalysed by phosphoribosylamine---glycine ligase: purD (DP17_2105).
3) 5'-Phosphoribosylglycinamide => 5'-Phosphoribosyl-N-formylglycinamide. 10-Formyltetrahydrofolate + 5'-Phosphoribosylglycinamide <=> Tetrahydrofolate + 5'-Phosphoribosyl-N-formylglycinamide (R04325, EC 2.1.2.2). Catalysed by phosphoribosylglycinamide formyltransferase 1: purN (DP17_2103).
4) 5'-Phosphoribosyl-N-formylglycinamide => 2-(Formamido)-N1-(5'-phosphoribosyl)acetamidine. ATP + 5'-Phosphoribosyl-N-formylglycinamide + L-Glutamine + H2O <=> ADP + Orthophosphate + 2-(Formamido)-N1-(5'-phosphoribosyl)acetamidine + L-Glutamate (R04463, EC 6.3.5.3). Catalysed by phosphoribosylformylglycinamidine synthase subunit PurS: purS (DP17_2098); phosphoribosylformylglycinamidine synthase subunit PurQ / glutaminase: purQ (DP17_2099); phosphoribosylformylglycinamidine synthase subunit PurL: purL (DP17_2100).
5) 2-(Formamido)-N1-(5'-phosphoribosyl)acetamidine => Aminoimidazole ribotide. ATP + 2-(Formamido)-N1-(5'-phosphoribosyl)acetamidine <=> ADP + Orthophosphate + Aminoimidazole ribotide (R04208, EC 6.3.3.1). Catalysed by phosphoribosylformylglycinamidine cyclo-ligase: purM (DP17_2102).
6) Aminoimidazole ribotide => 5-Carboxyamino-1-(5-phospho-D-ribosyl)imidazole. ATP + Aminoimidazole ribotide + HCO3- <=> ADP + Orthophosphate + 5-Carboxyamino-1-(5-phospho-D-ribosyl)imidazole (R07404, EC 6.3.4.18). Catalysed by 5-(carboxyamino)imidazole ribonucleotide synthase: purK (DP17_2096).
7) 5-Carboxyamino-1-(5-phospho-D-ribosyl)imidazole <=> 1-(5-Phospho-D-ribosyl)-5-amino-4-imidazolecarboxylate (R07405, EC 5.4.99.18). Catalysed by 5-(carboxyamino)imidazole ribonucleotide mutase: DP17_2095.
8) 1-(5-Phospho-D-ribosyl)-5-amino-4-imidazolecarboxylate <=> 1-(5'-Phosphoribosyl)-5-amino-4-(N-succinocarboxamide)-imidazole. ATP + 1-(5-Phospho-D-ribosyl)-5-amino-4-imidazolecarboxylate + L-Aspartate <=> ADP + Orthophosphate + 1-(5'-Phosphoribosyl)-5-amino-4-(N-succinocarboxamide)-imidazole (R04591, EC 6.3.2.6). Catalysed by phosphoribosylaminoimidazole-succinocarboxamide synthase: purC (DP17_2097).
9) 1-(5'-Phosphoribosyl)-5-amino-4-(N-succinocarboxamide)-imidazole <=> 1-(5'-Phosphoribosyl)-5-amino-4-imidazolecarboxamide. 1-(5'-Phosphoribosyl)-5-amino-4-(N-succinocarboxamide)-imidazole <=> Fumarate + 1-(5'-Phosphoribosyl)-5-amino-4-imidazolecarboxamide (R04559, EC 4.3.2.2). Catalysed by adenylosuccinate lyase: purB (DP17_537).
10) 1-(5'-Phosphoribosyl)-5-amino-4-imidazolecarboxamide => 1-(5'-Phosphoribosyl)-5-formamido-4-imidazolecarboxamide. 10-Formyltetrahydrofolate + 1-(5'-Phosphoribosyl)-5-amino-4-imidazolecarboxamide <=> Tetrahydrofolate + 1-(5'-Phosphoribosyl)-5-formamido-4-imidazolecarboxamide (R04560, EC 2.1.2.3). Catalysed by phosphoribosylaminoimidazolecarboxamide formyltransferase / IMP cyclohydrolase: purH (DP17_2104).
11) 1-(5'-Phosphoribosyl)-5-formamido-4-imidazolecarboxamide <=> IMP. IMP + H2O <=> 1-(5'-Phosphoribosyl)-5-formamido-4-imidazolecarboxamide (R01127, EC 3.5.4.10). Catalysed by phosphoribosylaminoimidazolecarboxamide formyltransferase / IMP cyclohydrolase: purH.

Guanine ribonucleotide biosynthesis, IMP => GDP,GTP (module M00050, complete in this genome)
1) IMP => Xanthosine 5'-phosphate. IMP + NAD+ + H2O <=> Xanthosine 5'-phosphate + NADH + H+ (R01130, EC 1.1.1.205). Catalysed by IMP dehydrogenase: guaB (DP17_1466).
2) Xanthosine 5'-phosphate => GMP. ATP + Xanthosine 5'-phosphate + Ammonia <=> AMP + Diphosphate + GMP (R01230, EC 6.3.5.2). Catalysed by GMP synthase (glutamine-hydrolysing): guaA (DP17_1467). Alternatively: ATP + Xanthosine 5'-phosphate + L-Glutamine + H2O <=> AMP + Diphosphate + GMP + L-Glutamate (R01231, EC 6.3.5.2). Catalysed by GMP synthase (glutamine-hydrolysing): guaA.
3) GMP <=> GDP. ATP + GMP <=> ADP + GDP (R00332, EC 2.7.4.8). Catalysed by guanylate kinase: gmk (DP17_2216).
4) GDP <=> GTP. ATP + GDP <=> ADP + GTP (R00330, EC 2.7.4.6). Catalysed by nucleoside-diphosphate kinase: ndk (DP17_119).

Adenine ribonucleotide biosynthesis, IMP => ADP,ATP (module M00049, complete in this genome)
1) IMP => N6-(1,2-Dicarboxyethyl)-AMP. GTP + IMP + L-Aspartate <=> GDP + Orthophosphate + N6-(1,2-Dicarboxyethyl)-AMP (R01135, EC 6.3.4.4). Catalysed by adenylosuccinate synthase: purA (DP17_1382).
2) N6-(1,2-Dicarboxyethyl)-AMP => AMP. N6-(1,2-Dicarboxyethyl)-AMP <=> Fumarate + AMP (R01083, EC 4.3.2.2). Catalysed by adenylosuccinate lyase: purB.
3) AMP <=> ADP. ATP + AMP <=> 2 ADP (R00127, EC 2.7.4.3). Catalysed by adenylate kinase: adk (DP17_754).
4) ADP <=> ATP. ATP + NDP <=> ADP + Nucleoside triphosphate (R00331, EC 2.7.4.6). Catalysed by nucleoside-diphosphate kinase: ndk.

Deoxyribonucleotide biosynthesis, ADP/GDP/CDP/UDP => dATP/dGTP/dCTP/dUTP (module M00053, complete in this genome)
1) ADP => dADP. dADP + Thioredoxin disulfide + H2O <=> Thioredoxin + ADP (R02017, EC 1.17.4.1). Catalysed by ribonucleoside-diphosphate reductase alpha chain: DP17_1808; ribonucleoside-diphosphate reductase beta chain: DP17_1809.
2) dADP <=> dATP. ATP + dADP <=> ADP + dATP (R01137, EC 2.7.4.6). Catalysed by nucleoside-diphosphate kinase: ndk.
3) New starting compound: GDP => dGDP. dGDP + Thioredoxin disulfide + H2O <=> GDP + Thioredoxin (R02019, EC 1.17.4.1). Catalysed by ribonucleoside-diphosphate reductase alpha chain: DP17_1808; ribonucleoside-diphosphate reductase beta chain: DP17_1809.
4) dGDP <=> dGTP. ATP + dGDP <=> ADP + dGTP (R01857, EC 2.7.4.6). Catalysed by nucleoside-diphosphate kinase: ndk.
5) New starting compound: CDP => dCDP. dCDP + Thioredoxin disulfide + H2O <=> Thioredoxin + CDP (R02024, EC 1.17.4.1). Catalysed by ribonucleoside-diphosphate reductase alpha chain: DP17_1808; ribonucleoside-diphosphate reductase beta chain: DP17_1809.
6) dCDP => dCTP. ATP + dCDP <=> ADP + dCTP (R02326, EC 2.7.4.6). Catalysed by nucleoside-diphosphate kinase: ndk.
7) New starting compound: UDP => dUDP. dUDP + Thioredoxin disulfide + H2O <=> Thioredoxin + UDP (R02018, EC 1.17.4.1). Catalysed by ribonucleoside-diphosphate reductase alpha chain: DP17_1808; ribonucleoside-diphosphate reductase beta chain: DP17_1809.
8) dUDP => dUTP. ATP + dUDP <=> ADP + dUTP (R02331, EC 2.7.4.6). Catalysed by nucleoside-diphosphate kinase: ndk.

Further reactions
- Adenosine => Inosine. Adenosine + H2O <=> Inosine + Ammonia (R01560, EC 3.5.4.4). Catalysed by purine-nucleoside/S-methyl-5'-thioadenosine phosphorylase / adenosine deaminase: DP17_2194.
- Inosine <=> Hypoxanthine. Inosine + Orthophosphate <=> Hypoxanthine + alpha-D-Ribose 1-phosphate (R01863, EC 2.4.2.1). Catalysed by purine-nucleoside phosphorylase: deoD (DP17_683); purine-nucleoside/S-methyl-5'-thioadenosine phosphorylase / adenosine deaminase: DP17_2194.
- Guanosine <=> Guanine. Guanosine + Orthophosphate <=> Guanine + alpha-D-Ribose 1-phosphate (R02147, EC 2.4.2.1). Catalysed by purine-nucleoside phosphorylase: deoD; purine-nucleoside/S-methyl-5'-thioadenosine phosphorylase / adenosine deaminase: DP17_2194.
- D-Ribose 5-phosphate => 5-Phospho-alpha-D-ribose 1-diphosphate. ATP + D-Ribose 5-phosphate <=> AMP + 5-Phospho-alpha-D-ribose 1-diphosphate (R01049, EC 2.7.6.1). Catalysed by ribose-phosphate pyrophosphokinase: prs (DP17_1558).
- 1-(5'-Phosphoribosyl)-5-amino-4-imidazolecarboxamide <=> 5-Amino-4-imidazolecarboxyamide. 1-(5'-Phosphoribosyl)-5-amino-4-imidazolecarboxamide + Diphosphate <=> 5-Amino-4-imidazolecarboxyamide + 5-Phospho-alpha-D-ribose 1-diphosphate (R04378, EC 2.4.2.7). Catalysed by adenine phosphoribosyltransferase: apt (DP17_274).
- Hypoxanthine => IMP. IMP + Diphosphate <=> Hypoxanthine + 5-Phospho-alpha-D-ribose 1-diphosphate (R01132, EC 2.4.2.8). Catalysed by hypoxanthine phosphoribosyltransferase: hpt (DP17_1568).
- Adenine <=> Deoxyadenosine. Deoxyadenosine + Orthophosphate <=> Adenine + 2-Deoxy-D-ribose 1-phosphate (R02557, EC 2.4.2.1). Catalysed by purine-nucleoside phosphorylase: deoD.
- Deoxyadenosine => dAMP. ATP + Deoxyadenosine <=> ADP + dAMP (R02089, EC 2.7.1.76). Catalysed by deoxyadenosine/deoxycytidine kinase: DP17_1635.
- dAMP <=> dADP. ATP + dAMP <=> ADP + dADP (R01547, EC 2.7.4.3). Catalysed by adenylate kinase: adk.
- Deoxyinosine <=> Hypoxanthine. Deoxyinosine + Orthophosphate <=> Hypoxanthine + 2-Deoxy-D-ribose 1-phosphate (R02748, EC 2.4.2.1). Catalysed by purine-nucleoside phosphorylase: deoD.
- AMP <=> Adenine. AMP + Diphosphate <=> Adenine + 5-Phospho-alpha-D-ribose 1-diphosphate (R00190, EC 2.4.2.7). Catalysed by adenine phosphoribosyltransferase: apt.
- Adenosine <=> Adenine. Adenosine + Orthophosphate <=> Adenine + alpha-D-Ribose 1-phosphate (R01561, EC 2.4.2.1). Catalysed by purine-nucleoside phosphorylase: deoD; purine-nucleoside/S-methyl-5'-thioadenosine phosphorylase / adenosine deaminase: DP17_2194.
- Xanthine => Xanthosine 5'-phosphate. Xanthosine 5'-phosphate + Diphosphate <=> Xanthine + 5-Phospho-alpha-D-ribose 1-diphosphate (R02142, EC 2.4.2.22, 2.4.2.8). Catalysed by hypoxanthine phosphoribosyltransferase: hpt; xanthine phosphoribosyltransferase: xpt (DP17_1464).
- Xanthosine <=> Xanthine. Xanthosine + Orthophosphate <=> Xanthine + alpha-D-Ribose 1-phosphate (R02297, EC 2.4.2.1). Catalysed by purine-nucleoside phosphorylase: deoD.
- Urea => HCO3- + Ammonia. Urea + 2 H2O <=> HCO3- + 2 Ammonia (R13420, EC 3.5.1.5). Catalysed by urease subunit alpha: ureC (DP17_812); urease subunit beta: ureB (DP17_811); urease subunit gamma: ureA (DP17_810).
- Carbamoyl phosphate => HCO3- + Ammonia. ATP + Ammonia + HCO3- <=> ADP + Carbamoyl phosphate + H2O (R00150, EC 2.7.2.2). Catalysed by carbamate kinase: arcC (DP17_1240), arcC (DP17_1355).
- P1,P4-Bis(5'-adenosyl)tetraphosphate => ADP. P1,P4-Bis(5'-adenosyl)tetraphosphate + H2O <=> 2 ADP (R00125, EC 3.6.1.41). Catalysed by bis(5'-nucleosyl)-tetraphosphatase (symmetrical): DP17_236.
- ATP => dATP. ATP + Formate <=> dATP + CO2 + H2O (R11634, EC 1.1.98.6). Catalysed by ribonucleoside-triphosphate reductase (formate): nrdD (DP17_1108).
- GMP => IMP. IMP + Ammonia + NADP+ <=> GMP + NADPH + H+ (R01134, EC 1.7.1.7). Catalysed by GMP reductase: guaC (DP17_2343).
- Guanine => GMP. GMP + Diphosphate <=> Guanine + 5-Phospho-alpha-D-ribose 1-diphosphate (R01229, EC 2.4.2.22, 2.4.2.8). Catalysed by hypoxanthine phosphoribosyltransferase: hpt; xanthine phosphoribosyltransferase: xpt.
- dGTP => dGMP. dGTP + H2O <=> dGMP + Diphosphate (R01855, EC 3.6.1.-). Catalysed by XTP/dITP diphosphohydrolase: rdgB (DP17_2176).
- Deoxyguanosine <=> dGMP. ATP + Deoxyguanosine <=> ADP + dGMP (R01967, EC 2.7.1.113). Catalysed by deoxyguanosine kinase: DP17_1636.
- dGMP <=> dGDP. ATP + dGMP <=> ADP + dGDP (R02090, EC 2.7.4.8). Catalysed by guanylate kinase: gmk.
- N6-Succino-2-amino-2'-deoxyadenylate => dZMP. N6-Succino-2-amino-2'-deoxyadenylate <=> dZMP + Fumarate (R12851, EC 4.3.2.2). Catalysed by adenylosuccinate lyase: purB.
- dZMP => dZDP. dZMP + ATP <=> dZDP + ADP (R12852, EC 2.7.4.8). Catalysed by guanylate kinase: gmk.
- dZDP => dZTP. dZDP + ATP <=> dZTP + ADP (R12853, EC 2.7.4.6). Catalysed by nucleoside-diphosphate kinase: ndk.
- Deoxyguanosine <=> Guanine. Deoxyguanosine + Orthophosphate <=> Guanine + 2-Deoxy-D-ribose 1-phosphate (R01969, EC 2.4.2.1). Catalysed by purine-nucleoside phosphorylase: deoD.
- GTP => Guanosine 3'-diphosphate 5'-triphosphate. ATP + GTP <=> AMP + Guanosine 3'-diphosphate 5'-triphosphate (R00429, EC 2.7.6.5). Catalysed by GTP diphosphokinase / guanosine-3',5'-bis(diphosphate) 3'-diphosphatase: relA (DP17_273); GTP pyrophosphokinase: DP17_1986, DP17_994.
- Guanosine 3'-diphosphate 5'-triphosphate <=> Guanosine 3',5'-bis(diphosphate). Guanosine 3'-diphosphate 5'-triphosphate + H2O <=> Guanosine 3',5'-bis(diphosphate) + Orthophosphate (R03409, EC 3.6.1.11, 3.6.1.40). Catalysed by exopolyphosphatase / guanosine-5'-triphosphate,3'-diphosphate pyrophosphatase: DP17_976.
- Guanosine 3',5'-bis(diphosphate) <=> GDP. Guanosine 3',5'-bis(diphosphate) + H2O <=> GDP + Diphosphate (R00336, EC 3.1.7.2). Catalysed by GTP diphosphokinase / guanosine-3',5'-bis(diphosphate) 3'-diphosphatase: relA.
- GTP => dGTP. GTP + Formate <=> dGTP + CO2 + H2O (R11633, EC 1.1.98.6). Catalysed by ribonucleoside-triphosphate reductase (formate): nrdD.
- IDP <=> ITP. ATP + IDP <=> ADP + ITP (R00722, EC 2.7.4.6). Catalysed by nucleoside-diphosphate kinase: ndk.
- ITP => IMP. ITP + H2O <=> IMP + Diphosphate (R00720, EC 3.6.1.66). Catalysed by XTP/dITP diphosphohydrolase: rdgB.
- ADP-ribose => D-Ribose 5-phosphate. ADP-ribose + H2O <=> AMP + D-Ribose 5-phosphate (R01054, EC 3.6.1.13, 3.6.1.-). Catalysed by ADP-ribose diphosphatase: nudF (DP17_143).
- alpha-D-Ribose 1-phosphate <=> D-Ribose 5-phosphate (R01057, EC 5.4.2.2, 5.4.2.7). Catalysed by phosphoglucomutase: pgcA (DP17_985); phosphopentomutase: deoB (DP17_680).
- XTP => Xanthosine 5'-phosphate. XTP + H2O <=> Xanthosine 5'-phosphate + Diphosphate (R02720, EC 3.6.1.66). Catalysed by XTP/dITP diphosphohydrolase: rdgB.
- dIDP <=> dITP. ATP + dIDP <=> ADP + dITP (R03530, EC 2.7.4.6). Catalysed by nucleoside-diphosphate kinase: ndk.
- dITP => 2'-Deoxyinosine 5'-phosphate. dITP + H2O <=> 2'-Deoxyinosine 5'-phosphate + Diphosphate (R03531, EC 3.6.1.66). Catalysed by XTP/dITP diphosphohydrolase: rdgB.
- 2',3'-Cyclic AMP => 3'-AMP. 2',3'-Cyclic AMP + H2O <=> 3'-AMP (R03537, EC 3.1.4.16). Catalysed by 2',3'-cyclic-nucleotide 2'-phosphodiesterase / 3'-nucleotidase: DP17_1188; 2',3'-cyclic-nucleotide 2'-phosphodiesterase: DP17_2294.
- 3'-AMP => Adenosine. 3'-AMP + H2O <=> Adenosine + Orthophosphate (R01562, EC 3.1.3.6). Catalysed by 2',3'-cyclic-nucleotide 2'-phosphodiesterase / 3'-nucleotidase: DP17_1188.
- 2',3'-Cyclic GMP => Guanosine 3'-phosphate. 2',3'-Cyclic GMP + H2O <=> Guanosine 3'-phosphate (R05135, EC 3.1.4.16). Catalysed by 2',3'-cyclic-nucleotide 2'-phosphodiesterase / 3'-nucleotidase: DP17_1188; 2',3'-cyclic-nucleotide 2'-phosphodiesterase: DP17_2294.
- Guanosine 3'-phosphate => Guanosine. Guanosine 3'-phosphate + H2O <=> Guanosine + Orthophosphate (R02148, EC 3.1.3.6). Catalysed by 2',3'-cyclic-nucleotide 2'-phosphodiesterase / 3'-nucleotidase: DP17_1188.
- Sulfate => Adenylyl sulfate. ATP + Sulfate <=> Diphosphate + Adenylyl sulfate (R00529, EC 2.7.7.4). Catalysed by sulfate adenylyltransferase: sat (DP17_1111).
- Adenylyl sulfate => 3'-Phosphoadenylyl sulfate. ATP + Adenylyl sulfate <=> ADP + 3'-Phosphoadenylyl sulfate (R00509, EC 2.7.1.25). Catalysed by adenylylsulfate kinase: cysC (DP17_1110).

Modules complete in this genome
- De novo purine biosynthesis, PRPP + glutamine => IMP (M00048)
- Adenine ribonucleotide biosynthesis, IMP => ADP,ATP (M00049)
- Guanine ribonucleotide biosynthesis, IMP => GDP,GTP (M00050)
- Deoxyribonucleotide biosynthesis, ADP/GDP/CDP/UDP => dATP/dGTP/dCTP/dUTP (M00053)
- PRPP biosynthesis, ribose-5P => PRPP (M00005)
